Organism: Bos taurus
Category: Metabolic
Propagated by homology from PW024310

## Description
A triglyceride (TG, triacylglycerol, TAG, or triacylglyceride) is an ester derived from glycerol and three fatty acids. Triglycerides are the main constituents of body fat in humans and other animals, as well as vegetable fat. They are also present in the blood to enable the bidirectional transference of adipose fat and blood glucose from the liver, and are a major component of human skin oils. (Wikipedia) De novo biosynthesis of triglycerides is also known as the phosphatidic acid pathway, and it is mainly associated with the liver and adipose tissue. All membrane-localized enzymes are coloured dark green in the image. First, dihydroxyacetone phosphate (or glycerone phosphate) from glycolysis is used by the cytosolic enzyme glycerol-3-phosphate dehydrogenase [NAD(+)] to synthesize sn-glycerol 3-phosphate. Second, the mitochondrial outer membrane enzyme glycerol-3-phosphate acyltransferase esterifies an acyl-group to the sn-1 position of sn-glycerol 3-phosphate to form 1-acyl-sn-glycerol 3-phosphate (lysophosphatidic acid or LPA). The next three steps are localized to the endoplasmic reticulum membrane. The enzyme 1-acyl-sn-glycerol-3-phosphate acyltransferase converts LPA into phosphatidic acid (1,2-diacyl-sn-glycerol 3-phosphate) by esterifying an acyl-group to the sn-2 position of the glycerol backbone. Next, magnesium-dependent phosphatidate phosphatase catalyzes the conversion of phosphatidic acid into diacylglycerol. Last, the enzyme diacylglycerol O-acyltransferase synthesizes triacylglycerol from diacylglycerol and a fatty acyl-CoA.

## Reactions among these elements
1. PA(22:1(13Z)/16:0) + Water => DG(22:1(13Z)/16:0/0:0) + Phosphate; enzyme: Phosphatidate phosphatase
2. DG(22:1(13Z)/16:0/0:0) + α-Linolenoyl-CoA => TG(22:1(13Z)/16:0/18:3(9Z,12Z,15Z)) + Coenzyme A; enzyme: Diacylglycerol O-acyltransferase
3. Dihydroxyacetone phosphate + NADH => Glycerol 3-phosphate + NAD; enzyme: Glycerol-3-phosphate dehydrogenase [NAD(+)], cytoplasmic (GPD1)
4. Erucoyl-CoA + Glycerol 3-phosphate => Coenzyme A + LysoPA(22:1(13Z)/0:0); enzyme: Glycerol-3-phosphate acyltransferase (GNPAT)

## Proteins
Glycerol-3-phosphate dehydrogenase [NAD(+)], cytoplasmic (GPD1, Q5EA88)

## Metabolites
Coenzyme A; DG(22:1(13Z)/16:0/0:0); Dihydroxyacetone phosphate; Erucoyl-CoA; Glycerol 3-phosphate; Hydrogen Ion; LysoPA(22:1(13Z)/0:0); NAD; NADH; PA(22:1(13Z)/16:0); Phosphate; TG(22:1(13Z)/16:0/18:3(9Z,12Z,15Z)); Water; α-Linolenoyl-CoA

Pathway: De Novo Triacylglycerol Biosynthesis TG(22:1(13Z)/16:0/18:3(9Z,12Z,15Z)) (PW157635)